Terpenoid backbone biosynthesis in Paraclostridium bifermentans
Subsystem of 1490.0 (lanl/friendlyNets), a genome-scale metabolic model of Paraclostridium bifermentans. It holds 11 reactions and 8 genes.
The model file names no subsystems; reactions are grouped by the subsystem or pathway that their identifiers have in BiGG, VMH, KEGG or MetaCyc, so a group may be only a fragment of its pathway.

- 2-C-methyl-D-erythritol4-phosphate + NADP <=> 1-deoxy-D-xylulose5-phosphate + NADPH + H+ in the cytosol. 1-Deoxy-D-xylulose-5-phosphate isomeroreductase (EC 1.1.1.267), encoded by WP_021429534.1.
- CTP + 2-C-methyl-D-erythritol4-phosphate => PPi + 4--cytidine5-diphospho-2-C-methyl-D-erythritol in the cytosol. CTP: 2-C-Methyl-D-erythritol 4-phosphate cytidylyltransferase (EC 2.7.7.60), encoded by WP_150887089.1 or WP_150886784.1.
- 4--cytidine5-diphospho-2-C-methyl-D-erythritol + ATP => ADP + H+ + 2-phospho-4--cytidine5-diphospho-2-C-methyl-D-erythritol in the cytosol. ATP:4-(Cytidine 5'-diphospho)-2-C-methyl-D-erythritol 2-phosphotransferase (EC 2.7.1.148), encoded by WP_150886712.1.
- 2-phospho-4--cytidine5-diphospho-2-C-methyl-D-erythritol <=> 2-C-methyl-D-erythritol2-4-cyclodiphosphate + CMP in the cytosol. 2-Phospho-4-(cytidine 5'-diphospho)-2-C-methyl-D-erythritol CMP-lyase (cyclizing) (EC 4.6.1.12), encoded by ispF.
- 2 H+ + 2-C-methyl-D-erythritol2-4-cyclodiphosphate + 2 Reducedferredoxin => H2O + 1-Hydroxy-2-methyl-2-butenyl 4-diphosphate + 2 Oxidizedferredoxin in the cytosol. (E)-4-hydroxy-3-methylbut-2-en-1-yl-diphosphate:oxidized ferredoxinoxidoreductase (hydrating) (EC 1.17.7.1), no gene assigned.
- 1-Hydroxy-2-methyl-2-butenyl 4-diphosphate + NADH + H+ => DMAPP + H2O + NAD in the cytosol. 1-hydroxy-2-methyl-2-(E)-butenyl 4-diphosphate reductase (dmpp) (EC 1.17.1.2), encoded by WP_025161909.1.
- Isopentenyldiphosphate + DMAPP => PPi + H+ + Geranyldiphosphate in the cytosol. Dimethylallyl-diphosphate:isopentenyl-diphosphate (EC 2.5.1.1), no gene assigned.
- Geranyldiphosphate + Isopentenyldiphosphate => PPi + H+ + Farnesyldiphosphate in the cytosol. Geranyl-diphosphate:isopentenyl-diphosphate geranyltrans-transferase (EC 2.5.1.10), encoded by WP_021429976.1.
- 4 Isopentenyldiphosphate + Farnesyldiphosphate => 4 PPi + 4 H+ + all-trans-Heptaprenyl diphosphate in the cytosol. (2E,6E)-farnesyl-diphosphate:isopentenyl-diphosphate farnesyltranstransferase (adding 4 isopentenyl units) (EC 2.5.1.30), encoded by WP_025162335.1.
- NADPH + H+ + 1-Hydroxy-2-methyl-2-butenyl 4-diphosphate => H2O + NADP + Isopentenyldiphosphate in the cytosol. isopentenyl-diphosphate:NAD(P)+ oxidoreductase (EC 1.17.1.2), encoded by WP_025161909.1.
- 7 Isopentenyldiphosphate + trans,trans,cis-Geranylgeranyl diphosphate => 7 PPi + 7 H+ + Bactoprenyl diphosphate in the cytosol. (2E,6E)-farnesyl-diphosphate:isopentenyl-diphosphate cistransferase (adding 8 isopentenyl units) (EC 2.5.1.31), no gene assigned.